2702.94 (emmamglass/bacterialvaginosis_interactions): Valine, leucine and isoleucine degradation
Organism: Gardnerella vaginalis
4 reactions and 3 genes.
The model file names no subsystems; reactions are grouped by the subsystem or pathway that their identifiers have in BiGG, VMH, KEGG or MetaCyc, so a group may be only a fragment of its pathway.
The model names genes by KEGG entries, such as bado:BBMN23_0282. These are probably homologs, not this organism's own genes.

1. Propionyl-Coa Carboxylase, EC 6.4.1.3
   Propionyl-CoA + ATP + H2CO3 => D-methylmalonyl-CoA + ADP + Phosphate + H+  (cytosol)
   Genes: bado:BBMN23_0282 or sij:SCIP_0275

2. Valine Transaminase, EC 2.6.1.42, 2.6.1.6
   2-Oxoglutarate + L-Valine <=> L-Glutamate + 3-Methyl-2-oxobutanoate  (cytosol)
   Genes: blo:BL0852

3. Isoleucine Transaminase, EC 2.6.1.42
   L-Isoleucine + 2-Oxoglutarate <=> L-Glutamate + 3MOP  (cytosol)
   Genes: blo:BL0852

4. BRANCHED-CHAINAMINOTRANSFERLEU-RXN, EC 2.6.1.42, 2.6.1.6, 2.6.1.67
   L-Leucine + 2-Oxoglutarate <=> 4MOP + L-Glutamate  (cytosol)
   Genes: blo:BL0852

Genes: bado:BBMN23_0282, sij:SCIP_0275, blo:BL0852